One subsystem of starting_model (opencobra/cobratoolbox), a genome-scale metabolic model of Homo sapiens: 537 reactions and 193 genes (part 1 of 3).

- H2O [cytosol] + ATP(4-) [cytosol] + 1-methylnicotinamide [cytosol] => H+ [cytosol] + ADP [cytosol] + phosphate [cytosol] + 1-methylnicotinamide [extracellular space]. N1-Methylnicotinamide transport, no gene assigned.
- 2-hydroxy-4-nitrophenolate [extracellular space] <=> 2-hydroxy-4-nitrophenolate [cytosol]. Xenobiotic transport, no gene assigned.
- 24R,25-Dihyoxyvitamin D2 [cytosol] => 24R,25-Dihyoxyvitamin D2 [extracellular space]. 24,25DHVITD2t, no gene assigned.
- (24R)-24,25-dihydroxycalciol [cytosol] => (24R)-24,25-dihydroxycalciol [extracellular space]. 24,25DHVITD3t, no gene assigned.
- H+ [extracellular space] + 2-Hydroxybutyrate [extracellular space] <=> H+ [cytosol] + 2-Hydroxybutyrate [cytosol]. 2 hydroxybutyrate cotransport with proton, encoded by (SLC16A3) or (SLC16A7) or (SLC16A1).
- 2-Methylcitrate [cytosol] <=> 2-Methylcitrate [extracellular space]. 2-methylcitrate transport via diffusion, no gene assigned.
- 3,4-Dihydroxyphenylethyleneglycol [cytosol] <=> 3,4-Dihydroxyphenylethyleneglycol [extracellular space]. 3,4-Dihydroxyphenylethyleneglycol transport (diffusion), no gene assigned.
- L-dopa [extracellular space] <=> L-dopa [cytosol]. 3,4-Dihydroxy-L-phenylalanine transport, encoded by SLC16A10.
- (S)-3-aminoisobutyric acid [cytosol] => (S)-3-aminoisobutyric acid [extracellular space]. 3-amino-isobutyrate transport, no gene assigned.
- 3-Methylimidazoleacetic acid [cytosol] <=> 3-Methylimidazoleacetic acid [extracellular space]. 3MLDA extracellular transport via diffusion, no gene assigned.
- 4 hydroxy debrisoquine [extracellular space] <=> 4 hydroxy debrisoquine [cytosol]. Xenobiotic transport, no gene assigned.
- 4-methylpentanal [cytosol] <=> 4-methylpentanal [extracellular space]. 4-methylpentanal transport, no gene assigned.
- 4 hydroxy tolbutamide [extracellular space] <=> 4 hydroxy tolbutamide [cytosol]. Xenobiotic transport, no gene assigned.
- 4-Nitrophenyl sulfate [extracellular space] <=> 4-Nitrophenyl sulfate [cytosol]. Xenobiotic transport, no gene assigned.
- 4-nitrophenolate [extracellular space] <=> 4-nitrophenolate [cytosol]. Xenobiotic transport, no gene assigned.
- H2O [cytosol] + ATP(4-) [cytosol] + 4-pyridoxate [cytosol] => H+ [cytosol] + ADP [cytosol] + phosphate [cytosol] + 4-pyridoxate [extracellular space]. 4-Pyridoxal secretion, no gene assigned.
- H2O [cytosol] + ATP(4-) [cytosol] + 5alpha-Dihydrotestosterone glucuronide [cytosol] => H+ [cytosol] + ADP [cytosol] + phosphate [cytosol] + 5alpha-Dihydrotestosterone glucuronide [extracellular space]. Glucuronidated compound transport, encoded by ABCC1.
- 5alpha-Dihydrotestosterone sulfate [cytosol] <=> 5alpha-Dihydrotestosterone sulfate [extracellular space]. Sulfonated testosterone transport, no gene assigned.
- 17beta-hydroxy-5alpha-androstan-3-one [extracellular space] <=> 17beta-hydroxy-5alpha-androstan-3-one [cytosol]. 5 alpha dihydrotesterone transport, no gene assigned.
- 5 hydroxy omeprazole [extracellular space] <=> 5 hydroxy omeprazole [cytosol]. Xenobiotic transport, no gene assigned.
- 2 H2O [cytosol] + 2 ATP(4-) [cytosol] + 3 5-hydroxy-L-tryptophan [cytosol] => 2 H+ [cytosol] + 2 ADP [cytosol] + 2 phosphate [cytosol] + 3 5-hydroxy-L-tryptophan [extracellular space]. 5-hydroxy-L-tryptophan secretion via secretory vesicle (ATP driven), encoded by (SLC18A1) or (SLC18A2).
- 5-Methyltetrahydrofolate [extracellular space] <=> 5-Methyltetrahydrofolate [cytosol]. 5-Methyltetrahydrofolate transport via receptor binding and protolysis, encoded by (FOLR1) or (FOLR1) or (FOLR1) or (FOLR1) or (FOLR3) or (FOLR1) or (FOLR1).
- hydroxide ion [cytosol] + 5-Methyltetrahydrofolate [extracellular space] <=> hydroxide ion [extracellular space] + 5-Methyltetrahydrofolate [cytosol]. 5-methyltetrahydrofolate transport via anion exchange, encoded by (SLC19A1) or (SLC19A1).
- hydroxide ion [cytosol] + 5-Formyltetrahydrofolate [extracellular space] <=> 5-Formyltetrahydrofolate [cytosol] + hydroxide ion [extracellular space]. 5-formyltetrahydrofolate transport via anion exchange, encoded by (SLC19A1) or (SLC19A1).
- hydroxide ion [cytosol] + Folate [extracellular space] <=> hydroxide ion [extracellular space] + Folate [cytosol]. Folate transport via anion exchange, encoded by (SLC19A1) or (SLC19A1).
- hydroxide ion [cytosol] + 5,6,7,8-Tetrahydrofolate [extracellular space] <=> hydroxide ion [extracellular space] + 5,6,7,8-Tetrahydrofolate [cytosol]. Tetrahydrofolate transport via anion exchange, encoded by (SLC19A1) or (SLC19A1).
- hydroxide ion [cytosol] + Thiamin monophosphate [extracellular space] <=> hydroxide ion [extracellular space] + Thiamin monophosphate [cytosol]. Thiamine monophosphate transport in via anion antiport, encoded by (SLC19A1) or (SLC19A1).
- 3 hydroxide ion [extracellular space] + thiamine(1+) triphosphate(4-) [cytosol] => 3 hydroxide ion [cytosol] + thiamine(1+) triphosphate(4-) [extracellular space]. Thiamine triphosphate transport in via anion antiport, encoded by (SLC19A1) or (SLC19A1).
- hydroxide ion [cytosol] + 2 Chloride [extracellular space] => hydroxide ion [extracellular space] + 2 Chloride [cytosol]. Chloride transport via hydroxide countertransport (2:1), encoded by (SLC26A6) or (SLC26A6) or (SLC26A6).
- 2 Sodium [extracellular space] + Glycine [extracellular space] + Chloride [extracellular space] <=> 2 Sodium [cytosol] + Glycine [cytosol] + Chloride [cytosol]. GLYt7(211)r, encoded by (SLC6A9) or (SLC6A9).
- 3 Sodium [extracellular space] + Glycine [extracellular space] + Chloride [extracellular space] <=> 3 Sodium [cytosol] + Glycine [cytosol] + Chloride [cytosol]. GLYt7(311)r, encoded by SLC6A5.
- Bicarbonate [extracellular space] + Chloride [cytosol] <=> Bicarbonate [cytosol] + Chloride [extracellular space]. Bicarbonate transport (Cl-/HCO3- exchange), encoded by (SLC4A2) or (SLC4A9) or (SLC4A1) or (SLC4A3) or (SLC4A3).
- 2 Formate [cytosol] + Chloride [extracellular space] => Chloride [cytosol] + 2 Formate [extracellular space]. Chloride transport via formate countertransport, encoded by SLC26A4.
- Ammonium [extracellular space] + Chloride [extracellular space] <=> Ammonium [cytosol] + Chloride [cytosol]. K+-Cl- cotransporter (NH4+), encoded by (SLC12A4) or (SLC12A7) or (SLC12A6).
- potassium [extracellular space] + Chloride [extracellular space] <=> potassium [cytosol] + Chloride [cytosol]. K+-Cl- cotransport, encoded by (SLC12A7) or (SLC12A5) or (SLC12A6) or (SLC12A4).
- H+ [cytosol] + Sodium [extracellular space] + Bicarbonate [extracellular space] + Chloride [cytosol] <=> H+ [extracellular space] + Bicarbonate [cytosol] + Sodium [cytosol] + Chloride [extracellular space]. Bicarbonate transport (HCl/NaHCO3 exchange), encoded by (SLC4A8) or (SLC4A10).
- Formate [cytosol] + 2 Chloride [extracellular space] => 2 Chloride [cytosol] + Formate [extracellular space]. Chloride transport via formate countertransport (2:1), encoded by (SLC26A6) or (SLC26A6) or (SLC26A6).
- Sodium [extracellular space] + Ammonium [extracellular space] + 2 Chloride [extracellular space] <=> Ammonium [cytosol] + Sodium [cytosol] + 2 Chloride [cytosol]. Na+-K+-Cl- cotransport (NH4+), encoded by (SLC12A1) or (SLC12A2).
- Sodium [extracellular space] + potassium [extracellular space] + 2 Chloride [extracellular space] <=> Sodium [cytosol] + potassium [cytosol] + 2 Chloride [cytosol]. Na+-K+-Cl- cotransport, encoded by (SLC12A1) or (SLC12A2).
- Chloride [cytosol] + 2 Sulfate [extracellular space] => Chloride [extracellular space] + 2 Sulfate [cytosol]. Sulfate transport via chloride countertransport (2:1), encoded by (SLC26A6) or (SLC26A6) or (SLC26A6).
- Bicarbonate [cytosol] + 2 Chloride [extracellular space] => Bicarbonate [extracellular space] + 2 Chloride [cytosol]. Chloride transport via bicarbonate countertransport (2:1), encoded by (SLC26A6) or (SLC26A6) or (SLC26A6).
- Sodium [extracellular space] + 2 Bicarbonate [extracellular space] <=> 2 Bicarbonate [cytosol] + Sodium [cytosol]. Bicarbonate transport (Na/HCO3 1:2 cotransport), encoded by (SLC4A5) or (SLC4A4) or (SLC4A5) or (SLC4A5) or (SLC4A5).
- Sodium [extracellular space] + 3 Bicarbonate [extracellular space] <=> 3 Bicarbonate [cytosol] + Sodium [cytosol]. Bicarbonate transport (Na/HCO3 1:3 cotransport), encoded by (SLC4A5) or (SLC4A4) or (SLC4A5) or (SLC4A5) or (SLC4A5).
- Bicarbonate [cytosol] + bis(beta-glucosyluronate)bilirubin [extracellular space] <=> Bicarbonate [extracellular space] + bis(beta-glucosyluronate)bilirubin [cytosol]. Bilirubin beta-diglucuronide transport via bicarbonate countertransport, encoded by SLCO1B1.
- H2O [cytosol] + ATP(4-) [cytosol] + bis(beta-glucosyluronate)bilirubin [cytosol] => H+ [cytosol] + ADP [cytosol] + phosphate [cytosol] + bis(beta-glucosyluronate)bilirubin [extracellular space]. Bilirubin beta-diglucuronide transport MDR, encoded by ABCC1.
- Bicarbonate [cytosol] + mono(glucosyluronic acid)bilirubin(2-) [extracellular space] <=> Bicarbonate [extracellular space] + mono(glucosyluronic acid)bilirubin(2-) [cytosol]. Bilirubin monoglucuronide transport via bicarbonate countertransport, encoded by (SLCO1B1) or (SLCO1B3).
- H2O [cytosol] + ATP(4-) [cytosol] + mono(glucosyluronic acid)bilirubin(2-) [cytosol] => H+ [cytosol] + ADP [cytosol] + phosphate [cytosol] + mono(glucosyluronic acid)bilirubin(2-) [extracellular space]. Bilirubin monoglucuronide transport MDR, encoded by ABCC1.
- Bicarbonate [cytosol] + bilirubin(2-) [extracellular space] <=> Bicarbonate [extracellular space] + bilirubin(2-) [cytosol]. Bilirubin transport via bicarbonate countertransport, encoded by SLCO1B1.
- Bicarbonate [cytosol] + Cholate [extracellular space] <=> Bicarbonate [extracellular space] + Cholate [cytosol]. Cholate transport via bicarbonate countertransport, encoded by (SLCO1A2) or (SLCO1B1).
- H2O [cytosol] + ATP(4-) [cytosol] + Cholate [cytosol] => H+ [cytosol] + ADP [cytosol] + phosphate [cytosol] + Cholate [extracellular space]. ABC bile acid transporter, encoded by (ABCC3) or (ABCB11) or (ABCC3) or (ABCC3).
- 2 Sodium [extracellular space] + Cholate [extracellular space] => 2 Sodium [cytosol] + Cholate [cytosol]. Cholate transport via sodium cotransport, encoded by (SLC10A1) or (SLC10A2).
- Bicarbonate [cytosol] + 3beta-hydroxyandrost-5-en-17-one 3-sulfate(1-) [extracellular space] <=> Bicarbonate [extracellular space] + 3beta-hydroxyandrost-5-en-17-one 3-sulfate(1-) [cytosol]. Dehydroepiandrosterone sulfate transport via bicarbonate countertransport, encoded by (SLCO2B1) or (SLCO1A2) or (SLCO1B3) or (SLCO1B1).
- 3beta-hydroxyandrost-5-en-17-one 3-sulfate(1-) [endoplasmic reticulum] <=> 3beta-hydroxyandrost-5-en-17-one 3-sulfate(1-) [cytosol]. Dheas intracellular transport, no gene assigned.
- Bicarbonate [cytosol] + 17beta-estradiol 3-glucosiduronic acid [extracellular space] <=> Bicarbonate [extracellular space] + 17beta-estradiol 3-glucosiduronic acid [cytosol]. Estradiol glucuronide transport via bicarbonate countertransport, encoded by (SLCO1B3) or (SLCO4A1) or (SLCO1B1) or (SLCO1A2) or (SLCO1C1).
- H2O [cytosol] + ATP(4-) [cytosol] + 17beta-estradiol 3-glucosiduronic acid [cytosol] => H+ [cytosol] + ADP [cytosol] + phosphate [cytosol] + 17beta-estradiol 3-glucosiduronic acid [extracellular space]. 17-beta-D-glucuronide transport (ATP-dependent), encoded by ABCC4.
- Bicarbonate [cytosol] + estrone 3-sulfate(1-) [extracellular space] <=> Bicarbonate [extracellular space] + estrone 3-sulfate(1-) [cytosol]. Estrone 3-sulfate transport via bicarbonate countertransport, encoded by (SLCO2B1) or (SLCO1B1) or (SLCO1C1) or (SLCO1A2) or (SLCO3A1) or (SLCO4A1) or (SLCO1B3).
- Bicarbonate [cytosol] + glycocholate [extracellular space] <=> Bicarbonate [extracellular space] + glycocholate [cytosol]. Glycocholate transport via bicarbonate countertransport, encoded by (SLCO1A2) or (SLCO1B3) or (SLCO1B1).
- H2O [cytosol] + ATP(4-) [cytosol] + glycocholate [cytosol] => H+ [cytosol] + ADP [cytosol] + phosphate [cytosol] + glycocholate [extracellular space]. ABC bile acid transporter, encoded by (ABCC3) or (ABCB11) or (ABCC3) or (ABCC3).
- 2 Sodium [extracellular space] + glycocholate [extracellular space] => 2 Sodium [cytosol] + glycocholate [cytosol]. Glycocholate transport via sodium cotransport, encoded by (SLC10A1) or (SLC10A2).
- glycocholate [extracellular space] <=> glycocholate [cytosol]. Bile acid intracellular transport, no gene assigned.
- Sodium [extracellular space] + Bicarbonate [extracellular space] <=> Bicarbonate [cytosol] + Sodium [cytosol]. Bicarbonate transport (Na/HCO3 cotransport), encoded by SLC4A7.
- 2 Bicarbonate [cytosol] + Chloride [extracellular space] => 2 Bicarbonate [extracellular space] + Chloride [cytosol]. Chloride transport via bicarbonate countertransport, encoded by (SLC26A8) or (SLC26A4) or (SLC26A8) or (SLC26A9) or (SLC26A3) or (SLC26A9) or (SLC26A2) or (SLC26A7) or (SLC26A7).
- Bicarbonate [cytosol] + leukotriene C4(2-) [extracellular space] <=> Bicarbonate [extracellular space] + leukotriene C4(2-) [cytosol]. Leukotriene C4 transport via bicarbonate countertransport, encoded by (SLCO1B1) or (SLCO1B3).
- Bicarbonate [cytosol] + prostaglandin D2(1-) [extracellular space] <=> Bicarbonate [extracellular space] + prostaglandin D2(1-) [cytosol]. Prostaglandin transport via bicarbonate countertransport, encoded by SLCO2A1.
- Bicarbonate [cytosol] + prostaglandin E1(1-) [extracellular space] <=> Bicarbonate [extracellular space] + prostaglandin E1(1-) [cytosol]. Prostaglandin transport via bicarbonate countertransport, encoded by SLCO2A1.
- Bicarbonate [cytosol] + prostaglandin E2(1-) [extracellular space] <=> Bicarbonate [extracellular space] + prostaglandin E2(1-) [cytosol]. Prostaglandin transport via bicarbonate countertransport, encoded by (SLCO4A1) or (SLCO2A1) or (SLCO3A1) or (SLCO1A2).
- Bicarbonate [cytosol] + prostaglandin H2(1-) [extracellular space] <=> Bicarbonate [extracellular space] + prostaglandin H2(1-) [cytosol]. Prostaglandin H2 transport, no gene assigned.
- Bicarbonate [cytosol] + prostaglandin I2(1-) [extracellular space] <=> Bicarbonate [extracellular space] + prostaglandin I2(1-) [cytosol]. Prostaglandin I2 transport, no gene assigned.
- Bicarbonate [cytosol] + taurocholic acid [extracellular space] <=> Bicarbonate [extracellular space] + taurocholic acid [cytosol]. Taurocholate transport via bicarbonate countertransport, encoded by (SLCO4A1) or (SLCO1A2) or (SLCO1B3) or (SLCO1B1).
- Bicarbonate [cytosol] + L-thyroxine [extracellular space] <=> Bicarbonate [extracellular space] + L-thyroxine [cytosol]. T4 transport via bicarbonate countertransport, encoded by (SLCO1C1) or (SLCO1A2) or (SLCO4A1) or (SLCO1B1).
- Bicarbonate [cytosol] + 3,3,5-triiodo-L-thyronine [extracellular space] <=> Bicarbonate [extracellular space] + 3,3,5-triiodo-L-thyronine [cytosol]. T3 transport via bicarbonate countertransport, encoded by (SLCO1B3) or (SLCO4A1) or (SLCO1B1) or (SLCO1A2) or (SLCO1C1).
- 3,3,5-triiodo-L-thyronine [extracellular space] <=> 3,3,5-triiodo-L-thyronine [cytosol]. T3 transport via facilitated diffusion, encoded by SLC16A2.
- L-thyroxine [extracellular space] <=> L-thyroxine [cytosol]. T4 transport via facilitated diffusion, encoded by SLC16A2.
- H2O [cytosol] + ATP(4-) [cytosol] + taurocholic acid [cytosol] => H+ [cytosol] + ADP [cytosol] + phosphate [cytosol] + taurocholic acid [extracellular space]. ABC bile acid transporter, encoded by (ABCC3) or (ABCB11) or (ABCC3) or (ABCC3).
- 2 Sodium [extracellular space] + taurocholic acid [extracellular space] => 2 Sodium [cytosol] + taurocholic acid [cytosol]. Taurocholate transport via sodium cotransport, encoded by (SLC10A1) or (SLC10A2).
- taurocholic acid [extracellular space] <=> taurocholic acid [cytosol]. Bile acid intracellular transport, no gene assigned.
- prostaglandin E2(1-) [extracellular space] <=> prostaglandin E2(1-) [cytosol]. Prostaglandin uniport, encoded by (SLC22A2) or (SLC22A2) or (SLC22A1).
- H2O [cytosol] + ATP(4-) [cytosol] + prostaglandin E2(1-) [cytosol] => H+ [cytosol] + ADP [cytosol] + phosphate [cytosol] + prostaglandin E2(1-) [extracellular space]. Prostaglandine E2 transport (ATP-dependent), encoded by ABCC4.
- H2O [cytosol] + ATP(4-) [cytosol] + prostaglandin E1(1-) [cytosol] => H+ [cytosol] + ADP [cytosol] + phosphate [cytosol] + prostaglandin E1(1-) [extracellular space]. Prostaglandine E1 transport (ATP-dependent), encoded by ABCC4.
- 2 Bicarbonate [cytosol] + oxalate(2-) [extracellular space] => 2 Bicarbonate [extracellular space] + oxalate(2-) [cytosol]. Oxalate transport via bicarbonate countertransport, encoded by (SLC26A2) or (SLC26A1) or (SLC26A1) or (SLC26A1) or (SLC26A3).
- 2 Chloride [extracellular space] + oxalate(2-) [cytosol] => 2 Chloride [cytosol] + oxalate(2-) [extracellular space]. Chloride transport via oxalate countertransport (2:1), encoded by (SLC26A6) or (SLC26A6) or (SLC26A6).
- oxalate(2-) [cytosol] + 2 Sulfate [extracellular space] => oxalate(2-) [extracellular space] + 2 Sulfate [cytosol]. Sulfate transport via oxalate countertransport (2:1), encoded by (SLC26A6) or (SLC26A6) or (SLC26A6).
- 2 Sodium [extracellular space] + Sulfate [extracellular space] <=> 2 Sodium [cytosol] + Sulfate [cytosol]. Sulfate transport via sodium symport, encoded by SLC13A4.
- 3 Sodium [extracellular space] + Sulfate [extracellular space] <=> 3 Sodium [cytosol] + Sulfate [cytosol]. Sulfate transport via sodium symport, encoded by SLC13A1.
- 2 Bicarbonate [cytosol] + Sulfate [extracellular space] => 2 Bicarbonate [extracellular space] + Sulfate [cytosol]. Sulfate transport via bicarbonate countertransport, encoded by (SLC26A7) or (SLC26A9) or (SLC26A2) or (SLC26A7) or (SLC26A8) or (SLC26A11) or (SLC26A1) or (SLC26A8) or (SLC26A1) or (SLC26A1) or (SLC26A9) or (SLC26A3).
- Chloride [extracellular space] + 2 iodide [cytosol] => Chloride [cytosol] + 2 iodide [extracellular space]. Chloride transport via iodide countertransport, encoded by SLC26A4.
- iodide [extracellular space] <=> iodide [cytosol]. Iodide uniport, encoded by SLC5A8.
- 2 Sodium [extracellular space] + iodide [extracellular space] <=> 2 Sodium [cytosol] + iodide [cytosol]. Na+ / iodide cotransport, encoded by SLC5A5.
- Sodium [extracellular space] + Chloride [extracellular space] => Sodium [cytosol] + Chloride [cytosol]. Na+-Cl- cotransport, encoded by SLC12A3.
- H+ [extracellular space] + 3 Sodium [extracellular space] + potassium [cytosol] + D-aspartate(1-) [extracellular space] => H+ [cytosol] + 3 Sodium [cytosol] + potassium [extracellular space] + D-aspartate(1-) [cytosol]. D-aspartate transport via Na, H symport and K antiport, encoded by (SLC1A6) or (SLC1A1) or (SLC1A3) or (SLC1A2) or (SLC1A7).
- H2O [cytosol] + ATP(4-) [cytosol] + potassium [extracellular space] => ADP [cytosol] + phosphate [cytosol] + H+ [extracellular space] + potassium [cytosol]. H+/K+ gastric/non-gastric P-ATPase and ABC ATPase (EC 3.6.3.10, 3.6.3.12), encoded by ATP4A and ATP4B.
- H+ [extracellular space] + 3 Sodium [extracellular space] + potassium [cytosol] + L-aspartate(1-) [extracellular space] => H+ [cytosol] + 3 Sodium [cytosol] + L-aspartate(1-) [cytosol] + potassium [extracellular space]. L-aspartate transport via Na, H symport and K antiport, encoded by (SLC1A6) or (SLC1A1) or (SLC1A3) or (SLC1A2) or (SLC1A7).
- 4 Sodium [cytosol] + potassium [extracellular space] + Calcium [extracellular space] <=> 4 Sodium [extracellular space] + potassium [cytosol] + Calcium [cytosol]. Na+/Ca2+-K+ exchange, encoded by (SLC24A4) or (SLC24A3) or (SLC24A1) or (SLC24A4) or (SLC24A2) or (SLC24A4).
- H2O [cytosol] + ATP(4-) [cytosol] + 2 Calcium [cytosol] => ADP [cytosol] + phosphate [cytosol] + H+ [extracellular space] + 2 Calcium [extracellular space]. CAATPS, encoded by (ATP2B3) or (ATP2B2) or (ATP2B1) or (ATP2B4).
- 3 Sodium [extracellular space] + Calcium [cytosol] <=> 3 Sodium [cytosol] + Calcium [extracellular space]. Calcium / sodium antiporter (1:3), reversible, encoded by (SLC8A3) or (SLC8A3) or (SLC8A3) or (SLC8A1) or (SLC8A3) or (SLC8A3) or (SLC8A2) or (SLC8A3).
- 4 Sodium [cytosol] + Ammonium [extracellular space] + Calcium [extracellular space] <=> Ammonium [cytosol] + 4 Sodium [extracellular space] + Calcium [cytosol]. Na+/Ca2+-NH4+ exchange, encoded by (SLC24A1) or (SLC24A2).
- H+ [extracellular space] + 3 Sodium [extracellular space] + potassium [cytosol] + L-glutamate(1-) [extracellular space] => H+ [cytosol] + 3 Sodium [cytosol] + L-glutamate(1-) [cytosol] + potassium [extracellular space]. Glutamate transport via Na, H symport and K antiport, encoded by (SLC1A6) or (SLC1A1) or (SLC1A3) or (SLC1A2) or (SLC1A7).
- L-glutamate(1-) [cytosol] + L-cystine [extracellular space] => L-cystine [cytosol] + L-glutamate(1-) [extracellular space]. L-cystine/L-glutamate exchanger, encoded by SLC7A11 and SLC3A2.
- H2O [cytosol] + ATP(4-) [cytosol] + L-glutamate(1-) [cytosol] => H+ [cytosol] + ADP [cytosol] + phosphate [cytosol] + L-glutamate(1-) [extracellular space]. L-glutamate secretion via secretory vesicle (ATP driven) (EC 3.6.3.21), encoded by (SLC17A6) or (SLC17A8) or (SLC17A7).
- H2O [cytosol] + ATP(4-) [cytosol] + 3 Sodium [cytosol] + 2 potassium [extracellular space] => H+ [cytosol] + ADP [cytosol] + phosphate [cytosol] + 3 Sodium [extracellular space] + 2 potassium [cytosol]. Na+/K+ exchanging ATPase (EC 3.6.3.9), encoded by (ATP1B1 and ATP1A3) or (ATP1A2 and ATP1B4) or (ATP1B3 and ATP1A1) or (ATP1B1 and ATP1A4) or (ATP1B2 and ATP1A3) or (ATP1B2 and ATP1A1) or (ATP1B2 and ATP1A2) or (ATP1B1 and ATP1A1) or (ATP1B4 and ATP1A1) or (ATP1A4 and ATP1B4) or (ATP1B1 and ATP1A2).
- 2 Sodium [extracellular space] + 2 potassium [cytosol] + serotonin(1+) [extracellular space] <=> 2 Sodium [cytosol] + serotonin(1+) [cytosol] + 2 potassium [extracellular space]. SRTNt6(2)r, encoded by SLC6A4.
- serotonin(1+) [extracellular space] <=> serotonin(1+) [cytosol]. Serotonin uniport, encoded by (SLC22A1) or (SLC22A2) or (SLC22A2).
- D-alanine [extracellular space] + Glycine [cytosol] <=> D-alanine [cytosol] + Glycine [extracellular space]. D-alanine/glycine reversible exchange, encoded by (SLC7A10) and (SLC3A2).
- L-glutamine [cytosol] + D-alanine [extracellular space] <=> D-alanine [cytosol] + L-glutamine [extracellular space]. L-alanine/glutamine reversible exchange, encoded by (SLC7A10) and (SLC3A2).
- H+ [extracellular space] + D-alanine [extracellular space] <=> H+ [cytosol] + D-alanine [cytosol]. D-alanine transport via proton symport, encoded by SLC36A1.
- L-alanine [extracellular space] + L-glutamine [cytosol] <=> L-alanine [cytosol] + L-glutamine [extracellular space]. L-alanine/glutamine reversible exchange, encoded by (SLC3A2) and (SLC7A10).
- L-alanine [extracellular space] + Glycine [cytosol] <=> L-alanine [cytosol] + Glycine [extracellular space]. L-alanine/glycine reversible exchange, encoded by (SLC7A10) and (SLC3A2).
- H+ [extracellular space] + L-alanine [extracellular space] <=> H+ [cytosol] + L-alanine [cytosol]. L alanine reversible transport via proton symport, encoded by SLC36A1.
- H+ [cytosol] + 2 Sodium [extracellular space] + L-alanine [extracellular space] <=> H+ [extracellular space] + 2 Sodium [cytosol] + L-alanine [cytosol]. Alanine transport (Na, H coupled), encoded by (SLC38A5) or (SLC38A3).
- Sodium [extracellular space] + L-alanine [cytosol] + L-asparagine [extracellular space] => Sodium [cytosol] + L-asparagine [cytosol] + L-alanine [extracellular space]. L-alanine/L-asparagine Na-dependent exchange (Asn-L in), encoded by SLC1A5.
- Sodium [extracellular space] + L-asparagine [cytosol] + L-alanine [extracellular space] => Sodium [cytosol] + L-alanine [cytosol] + L-asparagine [extracellular space]. L-alanine/L-asparagine Na-dependent exchange (Ala-L in), encoded by SLC1A5.
- Sodium [extracellular space] + L-alanine [cytosol] + L-cysteine [extracellular space] => Sodium [cytosol] + L-alanine [extracellular space] + L-cysteine [cytosol]. L-alanine/L-cysteine Na-dependent exchange (Cys-L in), encoded by (SLC1A4) or (SLC1A5).
- Sodium [extracellular space] + L-alanine [extracellular space] + L-cysteine [cytosol] => Sodium [cytosol] + L-alanine [cytosol] + L-cysteine [extracellular space]. L-alanine/L-cysteine Na-dependent exchange (Ala-L in), encoded by (SLC1A4) or (SLC1A5).
- Sodium [extracellular space] + L-alanine [cytosol] + L-glutamine [extracellular space] => Sodium [cytosol] + L-alanine [extracellular space] + L-glutamine [cytosol]. L-alanine/L-glutamine Na-dependent exchange (Gln-L in), encoded by SLC1A5.
- Sodium [extracellular space] + L-alanine [extracellular space] + L-glutamine [cytosol] => Sodium [cytosol] + L-alanine [cytosol] + L-glutamine [extracellular space]. L-alanine/L-glutamine Na-dependent exchange (Ala-L in), encoded by SLC1A5.
- Sodium [extracellular space] + L-alanine [cytosol] + L-serine [extracellular space] => Sodium [cytosol] + L-alanine [extracellular space] + L-serine [cytosol]. L-alanine/L-serine Na-dependent exchange (Ser-L in), encoded by (SLC1A4) or (SLC1A5).
- Sodium [extracellular space] + L-alanine [extracellular space] + L-serine [cytosol] => Sodium [cytosol] + L-alanine [cytosol] + L-serine [extracellular space]. L-alanine/L-serine Na-dependent exchange (Ala-L in), encoded by (SLC1A4) or (SLC1A5).
- Sodium [extracellular space] + L-alanine [cytosol] + L-threonine [extracellular space] => Sodium [cytosol] + L-alanine [extracellular space] + L-threonine [cytosol]. L-alanine/L-threonine Na-dependent exchange (Thr-L in), encoded by (SLC1A4) or (SLC1A5).
- Sodium [extracellular space] + L-alanine [extracellular space] + L-threonine [cytosol] => Sodium [cytosol] + L-alanine [cytosol] + L-threonine [extracellular space]. L-alanine/L-threonine Na-dependent exchange (Ala-L in), encoded by (SLC1A4) or (SLC1A5).
- Sodium [extracellular space] + L-asparagine [cytosol] + L-threonine [extracellular space] => Sodium [cytosol] + L-asparagine [extracellular space] + L-threonine [cytosol]. L-threonine/L-asparagine Na-dependent exchange (Thr-L in), encoded by SLC1A5.
- Sodium [extracellular space] + L-asparagine [extracellular space] + L-cysteine [cytosol] => Sodium [cytosol] + L-asparagine [cytosol] + L-cysteine [extracellular space]. L-cysteine/L-asparagine Na-dependent exchange (Asn-L in), encoded by SLC1A5.
- H+ [cytosol] + 2 Sodium [extracellular space] + L-asparagine [extracellular space] <=> H+ [extracellular space] + 2 Sodium [cytosol] + L-asparagine [cytosol]. Asparagine transport (Na, H coupled), encoded by (SLC38A5) or (SLC38A3).
- Sodium [extracellular space] + L-asparagine [cytosol] + L-cysteine [extracellular space] => Sodium [cytosol] + L-asparagine [extracellular space] + L-cysteine [cytosol]. L-cysteine/L-asparagine Na-dependent exchange (Cys-L in), encoded by SLC1A5.
- Sodium [extracellular space] + L-asparagine [extracellular space] + L-glutamine [cytosol] => Sodium [cytosol] + L-asparagine [cytosol] + L-glutamine [extracellular space]. L-glutamine/L-asparagine Na-dependent exchange (Asn-L in), encoded by SLC1A5.
- Sodium [extracellular space] + L-asparagine [cytosol] + L-glutamine [extracellular space] => Sodium [cytosol] + L-asparagine [extracellular space] + L-glutamine [cytosol]. L-glutamine/L-asparagine Na-dependent exchange (Gln-L in), encoded by SLC1A5.
- Sodium [extracellular space] + L-asparagine [extracellular space] + L-serine [cytosol] => Sodium [cytosol] + L-asparagine [cytosol] + L-serine [extracellular space]. L-serine/L-asparagine Na-dependent exchange (Asn-L in), encoded by SLC1A5.
- Sodium [extracellular space] + L-asparagine [cytosol] + L-serine [extracellular space] => Sodium [cytosol] + L-asparagine [extracellular space] + L-serine [cytosol]. L-serine/L-asparagine Na-dependent exchange (Ser-L in), encoded by SLC1A5.
- Sodium [extracellular space] + L-asparagine [extracellular space] + L-threonine [cytosol] => Sodium [cytosol] + L-asparagine [cytosol] + L-threonine [extracellular space]. L-threonine/L-asparagine Na-dependent exchange (Asn-L in), encoded by SLC1A5.
- Sodium [extracellular space] + L-cysteine [cytosol] + L-threonine [extracellular space] => Sodium [cytosol] + L-cysteine [extracellular space] + L-threonine [cytosol]. L-cysteine/L-threonine Na-dependent exchange (Thr-L in), encoded by (SLC1A4) or (SLC1A5).
- Sodium [extracellular space] + L-cysteine [extracellular space] + L-glutamine [cytosol] => Sodium [cytosol] + L-cysteine [cytosol] + L-glutamine [extracellular space]. L-cysteine/L-glutamine Na-dependent exchange (Cys-L in), encoded by SLC1A5.
- L-cysteine [extracellular space] + L-glutamine [cytosol] <=> L-cysteine [cytosol] + L-glutamine [extracellular space]. L-cysteine/L-glutamine reversible exchanger, encoded by (SLC3A2) and (SLC7A10).
- L-cysteine [cytosol] + Glycine [extracellular space] => L-cysteine [extracellular space] + Glycine [cytosol]. L-cysteine/glycine exchanger, encoded by (SLC3A2) and (SLC7A8) or (SLC3A2) and (SLC7A8).
- L-cysteine [cytosol] + Glycine [extracellular space] <=> L-cysteine [extracellular space] + Glycine [cytosol]. CYSGLYexR, encoded by (SLC3A2) and (SLC7A8) or (SLC3A2) and (SLC7A8) or (SLC7A10) and (SLC3A2).
- Sodium [extracellular space] + L-cysteine [extracellular space] + L-serine [cytosol] => Sodium [cytosol] + L-cysteine [cytosol] + L-serine [extracellular space]. L-serine/L-cysteine Na-dependent exchange (Cys-L in), encoded by (SLC1A4) or (SLC1A5).
- L-cysteine [extracellular space] <=> L-cysteine [cytosol]. L-cysteine transport via diffusion (extracellular to cytosol), encoded by SLC43A2.
- Sodium [extracellular space] + L-cysteine [cytosol] + L-glutamine [extracellular space] => Sodium [cytosol] + L-cysteine [extracellular space] + L-glutamine [cytosol]. L-cysteine/L-glutamine Na-dependent exchange (Gln-L in), encoded by SLC1A5.
- Sodium [extracellular space] + L-cysteine [extracellular space] + L-threonine [cytosol] => Sodium [cytosol] + L-cysteine [cytosol] + L-threonine [extracellular space]. L-cysteine/L-threonine Na-dependent exchange (Cys-L in), encoded by (SLC1A4) or (SLC1A5).
- Sodium [extracellular space] + L-cysteine [cytosol] + L-serine [extracellular space] => Sodium [cytosol] + L-cysteine [extracellular space] + L-serine [cytosol]. L-serine/L-cysteine Na-dependent exchange (Ser-L in), encoded by (SLC1A4) or (SLC1A5).
- Sodium [extracellular space] + L-cysteine [extracellular space] => Sodium [cytosol] + L-cysteine [cytosol]. L-cysteine reversible transport via sodium symport, encoded by SLC6A14.
- L-serine [cytosol] + L-cystine [extracellular space] => L-serine [extracellular space] + L-cystine [cytosol]. L-cystine/glycine exchanger (cystine in), encoded by SLC3A1 and SLC7A9.
- Sodium [extracellular space] + L-glutamine [cytosol] + L-serine [extracellular space] => Sodium [cytosol] + L-glutamine [extracellular space] + L-serine [cytosol]. L-serine/L-glutamine Na-dependent exchange (Ser-L in), encoded by SLC1A5.

Subsystem: Transport, Extracellular